# Cardiolipin Biosynthesis CL(10:0/i-12:0/14:0/i-16:0) (SMP0180179)

Organism: Homo sapiens
Category: Metabolic

## Summary
Cardiolipin (CL) is an important component of the inner mitochondrial membrane where it constitutes about 20% of the total lipid composition. It is essential for the optimal function of numerous enzymes that are involved in mitochondrial energy metabolism (Wikipedia). Cardiolipin biosynthesis occurs mainly in the mitochondria, but there also exists an alternative synthesis route for CDP-diacylglycerol that takes place in the endoplasmic reticulum. This second route may supplement this pathway. All membrane-localized enzymes are coloured dark green in the image. First, dihydroxyacetone phosphate (or glycerone phosphate) from glycolysis is used by the cytosolic enzyme glycerol-3-phosphate dehydrogenase [NAD(+)] to synthesize sn-glycerol 3-phosphate. Second, the mitochondrial outer membrane enzyme glycerol-3-phosphate acyltransferase esterifies an acyl-group to the sn-1 position of sn-glycerol 3-phosphate to form 1-acyl-sn-glycerol 3-phosphate (lysophosphatidic acid or LPA). Third, the enzyme 1-acyl-sn-glycerol-3-phosphate acyltransferase converts LPA into phosphatidic acid (PA or 1,2-diacyl-sn-glycerol 3-phosphate) by esterifying an acyl-group to the sn-2 position of the glycerol backbone. PA is then transferred to the inner mitochondrial membrane to continue cardiolipin synthesis. Fourth, magnesium-dependent phosphatidate cytidylyltransferase catalyzes the conversion of PA into CDP-diacylglycerol. Fifth, CDP-diacylglycerol--glycerol-3-phosphate 3-phosphatidyltransferase synthesizes phosphatidylglycerophosphate (PGP). Sixth, phosphatidylglycerophosphatase and protein-tyrosine phosphatase dephosphorylates PGP to form phosphatidylglycerol (PG). Last, cardiolipin synthase catalyzes the synthesis of cardiolipin by transferring a phosphatidyl group from a second CDP-diacylglycerol to PG. It requires a divalent metal cation cofactor.

## Reactions among these elements
1. Dihydroxyacetone phosphate + NADH => Glycerol 3-phosphate + NAD; catalysed by Glycerol-3-phosphate dehydrogenase [NAD(+)], cytoplasmic (GPD1)
2. Decanoyl-CoA + Glycerol 3-phosphate => Coenzyme A + LysoPA(10:0/0:0); catalysed by Glycerol-3-phosphate acyltransferase (GPAM), glycerol-3-phosphate acyltransferase
3. LysoPA(10:0/0:0) + Isododecanoyl-CoA => Coenzyme A + PA(10:0/i-12:0); catalysed by 1-Acyl-sn-glycerol-3-phosphate acyltransferase epsilon

## Proteins
Glycerol-3-phosphate dehydrogenase [NAD(+)], cytoplasmic (GPD1, P21695); 1-Acyl-sn-glycerol-3-phosphate acyltransferase epsilon (AGPAT5, Q9NUQ2); Phosphatidate cytidylyltransferase 2 (CDS2, O95674); CDP-diacylglycerol--glycerol-3-phosphate 3-phosphatidyltransferase, mitochondrial (PGS1, Q32NB8); Phosphatidylglycerophosphatase and protein-tyrosine phosphatase 1 (PTPMT1, Q8WUK0); Cardiolipin synthase (CRLS1, Q9UJA2); Glycerol-3-phosphate acyltransferase

## Genes in the diagram
GPAM

## Metabolites
Coenzyme A; Cytidine monophosphate; Cytidine triphosphate; Decanoyl-CoA; Dihydroxyacetone phosphate; Glycerol 3-phosphate; Hydrogen Ion; Isododecanoyl-CoA; LysoPA(10:0/0:0); NAD; NADH; PA(10:0/i-12:0); PG(16:0/16:0); Phosphate; Pyrophosphate; Water

## References
PMID 16678169, PMID 21173190, PMID 22409430, PMID 18238778, PMID 16460752, PMID 24549054, PMID 7772607, PMID 14702039, PMID 17974005